Phosphatidylethanolamine Biosynthesis PE(20:0/22:0) (SMP0071786, PW072802)

Organism: Arabidopsis thaliana
Category: Metabolite Pathway / Metabolic

Steps
1. Hydrogen Ion + L-Serine => Ethanolamine + Carbon dioxide; enzyme: serine decarboxylase (EMB1075); EC 4.1.1.-
2. Ethanolamine + Adenosine triphosphate => Adenosine diphosphate + Hydrogen Ion + O-Phosphoethanolamine; enzyme: choline/ethanolamine kinase (CK1); EC 2.7.1.82
3. Cytidine triphosphate + O-Phosphoethanolamine => CDP-Ethanolamine + Pyrophosphate; enzyme: ethanolamine-phosphate cytidylyltransferase (PECT1); EC 2.7.7.14
4. NADH + Dihydroxyacetone phosphate + Hydrogen Ion <=> NAD + Glycerol 3-phosphate; enzyme: glycerol-3-phosphate dehydrogenase [NAD(+)] (GPDHC1); EC 1.1.1.8
5. Transport: Glycerol 3-phosphate [Cytosol] => Glycerol 3-phosphate [Endoplasmic Reticulum]
6. Eicosanoyl-CoA + Glycerol 3-phosphate => Coenzyme A + LPA(20:0/0:0); enzyme: glycerol-3-phosphate acyltransferase 1 (GPAT1)
7. LPA(20:0/0:0) + Docosanoyl-CoA => Coenzyme A + PA(20:0/22:0); enzyme: 1-acyl-sn-glycerol-3-phosphate acyltransferase 2 (LPAT2)
8. Cytidine triphosphate + PA(20:0/22:0) => CDP-DG(20:0/22:0) + Pyrophosphate; enzyme: phosphatidate cytidylyltransferase 1 (CDS1)
9. L-Serine + CDP-DG(20:0/22:0) => Cytidine monophosphate + PS(20:0/22:0); enzyme: CDP-diacylglycerol--serine O-phosphatidyltransferase (PSS1)
10. PS(20:0/22:0) => Carbon dioxide + PE(20:0/22:0); enzyme: phosphatidylserine decarboxylase proenzyme 3 (PSD3)
11. Transport: PE(20:0/22:0) [Endoplasmic Reticulum] => PE(20:0/22:0) [Cytosol]
12. Water + PE(20:0/22:0) => Ethanolamine + PA(20:0/22:0); enzyme: phospholipase D alpha (PLDALPHA1)
13. Water + PE(20:0/22:0) => O-Phosphoethanolamine + DG(20:0/22:0/0:0); enzyme: non-specific phospholipase C4 (NPC4)
14. CDP-Ethanolamine + DG(20:0/22:0/0:0) => Cytidine monophosphate + PE(20:0/22:0); enzyme: choline/ethanolaminephosphotransferase 1 (AAPT1)

Linked pathways
Phosphatidylcholine Biosynthesis via O-Phosphoethanolamine; Glycolysis via Dihydroxyacetone phosphate

Proteins
choline/ethanolamine kinase (CK1, Q9M9H6); serine decarboxylase (EMB1075, Q9MA74); phospholipase D alpha (PLDALPHA1, Q38882); phosphatidylserine decarboxylase proenzyme 3 (PSD3, A4GNA8); non-specific phospholipase C4 (NPC4, Q9SRQ7); choline/ethanolaminephosphotransferase 1 (AAPT1, O82567); ethanolamine-phosphate cytidylyltransferase (PECT1, Q9ZVI9); CDP-diacylglycerol--serine O-phosphatidyltransferase (PSS1, F4HXY7); 1-acyl-sn-glycerol-3-phosphate acyltransferase 2 (LPAT2, Q8LG50); phosphatidate cytidylyltransferase 1 (CDS1, O04928); glycerol-3-phosphate dehydrogenase [NAD(+)] (GPDHC1, O22216); glycerol-3-phosphate acyltransferase 1 (GPAT1, Q9SHJ5)

Metabolites
Adenosine diphosphate; Adenosine triphosphate; CDP-DG(20:0/22:0); CDP-Ethanolamine; Carbon dioxide; Coenzyme A; Cytidine monophosphate; Cytidine triphosphate; DG(20:0/22:0/0:0); Dihydroxyacetone phosphate; Docosanoyl-CoA; Eicosanoyl-CoA; Ethanolamine; Glycerol 3-phosphate; Hydrogen Ion; L-Serine; LPA(20:0/0:0); NAD; NADH; O-Phosphoethanolamine; PA(20:0/22:0); PE(20:0/22:0); PS(20:0/22:0); Pyrophosphate; Water

Description
Phosphatidylethanolamines (PE) are a class of phospholipids that incorporate a phosphoric acid headgroup into a diacylglycerol backbone. They are the second most abundant phospholipid in eukaryotic cell membranes, and contrary to phosphatidylcholine, it is concentrated with phosphatidylserine in the cell membrane's inner leaflet. In Arabidopsis thaliana, there exist two phosphatidylethanolamine biosynthesis pathways. The first pathway consists of mainly enzymes localized to either the cytosol or the cell membrane. Cell membrane-localized enzymes in this pathway are not drawn as such for clarity. Instead, they are indicated with a dark green colour and appear to be free floating in the cytosol. This first pathway begins with serine decarboxylase catalyzing the biosynthesis of ethanolamine from serine. It requires pyridoxal 5'-phosphate as a cofactor. Next, choline/ethanolamine kinase, localized to the cell membrane, catalyzes the conversion of ethanolamine to phosphoethanolamine. Then ethanolamine-phosphate cytidylyltransferase, localized to the mitochondria outer membrane, catalyzes the conversion of phosphoethanolamine to CDP-ethanolamine. Last, choline/ethanolaminephosphotransferase, localized to the cell membrane, catalyzes phosphatidylethanolamine CDP-ethanolamine, respectively. The second pathway consists of mainly enzymes localized to the endoplasmic reticulum membrane (also depicted in dark green in the image. Beginning in the cytosol, glycerol-3-phosphate dehydrogenase [NAD(+)] catalyzes the interconversion of glycerone phosphate (from glycolysis) and glycerol 3-phosphate. After glycerol 3-phosphate enters the endoplasmic reticulum, glycerol-3-phosphate acyltransferase esterifies the acyl-group from acyl-CoA to the sn-1 position of glycerol-3-phosphate. Third, 1-acyl-sn-glycerol-3-phosphate acyltransferase 2 catalyzes the conversion of lysophosphatidic acid (LPA or 1-acyl-sn-glycerol 3-phosphate) into phosphatidic acid (PA or 1,2-diacyl-sn-glycerol 3-phosphate) by incorporating an acyl moiety at the 2nd position. Fourth, phosphatidate cytidylyltransferase catalyzes the conversion of a 1,2-diacyl-sn-glycerol 3-phosphate into a CDP-diacylglycerol. It requires a magnesium ion as a cofactor. Fifth, CDP-diacylglycerol--serine O-phosphatidyltransferase catalyzes the synthesis of phosphatidylserine from L-serine and a CDP-diacylglycerol. Last, phosphatidylserine decarboxylase catalyzes the formation of phosphatidylethanolamine from phosphatidylserine. It requires pyruvate as a cofactor.

References
PMID 21554450, PMID 15772283, PMID 22791820, PMID 23995083, PMID 15147879, PMID 11130712, PMID 27862469, PMID 14593172